EMBL GEMs Stenotrophomonas maltophilia K279a: Glycerophospholipid metabolism (part 1 of 2)
Organism: Stenotrophomonas maltophilia K279a
184 reactions and 21 genes.
The model file names no subsystems; reactions are grouped by the subsystem or pathway that their identifiers have in BiGG, VMH, KEGG or MetaCyc, so a group may be only a fragment of its pathway.

1. Glycerol-3-phosphate dehydrogenase (NADP), EC 1.1.1.94
   Dihydroxyacetone phosphate + H+ + NADPH -> Glycerol 3-phosphate + NADP+  (cytosol)
   Genes: WP_012478742.1

2. Glycerol-3-phosphate acyltransferase (C12:0), EC 2.3.1.15
   Dodecanoyl-ACP (n-C12:0ACP) + Glycerol 3-phosphate -> 1-dodecanoyl-sn-glycerol 3-phosphate + Acyl carrier protein  (cytosol)
   Genes: plsB [WP_044569309_1]

3. 1-tetradecanoyl-sn-glycerol 3-phosphate O-acyltransferase (n-C12:0), EC 2.3.1.51
   1-dodecanoyl-sn-glycerol 3-phosphate + Dodecanoyl-ACP (n-C12:0ACP) -> Acyl carrier protein + 1,2-didodecanoyl-sn-glycerol 3-phosphate  (cytosol)
   Genes: WP_012481411.1

4. CDP-diacylglycerol synthetase (n-C12:0), EC 2.7.7.41
   CTP + H+ + 1,2-didodecanoyl-sn-glycerol 3-phosphate -> CDP-1,2-didodecanoylglycerol + Diphosphate  (cytosol)
   Genes: K7574_RS06680 [WP_005408742_1] or K7574_RS18755 [WP_005414654_1]

5. CDP-Diacylglycerol pyrophostatase (n-C12:0), EC 3.6.1.26
   CDP-1,2-didodecanoylglycerol + H2O -> CMP + 2 H+ + 1,2-didodecanoyl-sn-glycerol 3-phosphate  (cytosol)
   Genes: WP_012480573.1

6. Phosphatidate phosphatase (n-C12:0)
   H2O + 1,2-didodecanoyl-sn-glycerol 3-phosphate -> 1,2-Diacyl-sn-glycerol (didodecanoyl, n-C12:0) + Phosphate  (cytosol)
   Genes: K7574_RS04355 [WP_005408251_1]

7. Diacylglycerol kinase (n-C12:0)
   1,2-Diacyl-sn-glycerol (didodecanoyl, n-C12:0) + ATP -> ADP + H+ + 1,2-didodecanoyl-sn-glycerol 3-phosphate  (cytosol)
   Genes: K7574_RS03595 [WP_005408126_1] or WP_012480499.1

8. Phosphatidylglycerol synthase (n-C12:0), EC 2.7.8.5
   CDP-1,2-didodecanoylglycerol + Glycerol 3-phosphate -> CMP + H+ + Phosphatidylglycerophosphate (didodecanoyl, n-C12:0)  (cytosol)
   Genes: WP_005412825.1

9. Phosphatidylglycerol phosphate phosphatase (n-C14:0), EC 3.1.3.27
   H2O + Phosphatidylglycerophosphate (didodecanoyl, n-C12:0) -> Phosphatidylglycerol (didodecanoyl, n-C12:0) + Phosphate  (cytosol)
   Genes: K7574_RS04355 [WP_005408251_1]

10. Phosphatidylserine syntase (n-C12:0), EC 2.7.8.8
   CDP-1,2-didodecanoylglycerol + L-Serine -> CMP + H+ + Phosphatidylserine (didodecanoyl, n-C12:0)  (cytosol)
   Genes: pssA [WP_012479098_1]

11. Phosphatidylserine decarboxylase (n-C12:0), EC 4.1.1.65
   H+ + Phosphatidylserine (didodecanoyl, n-C12:0) -> CO2 + Phosphatidylethanolamine (didodecanoyl, n-C12:0)  (cytosol)
   Genes: asd [WP_005410489_1]

12. Glycerol-3-phosphate acyltransferase (C14:0), EC 2.3.1.15
   Glycerol 3-phosphate + Myristoyl-ACP (n-C14:0ACP) -> 1-tetradecanoyl-sn-glycerol 3-phosphate + Acyl carrier protein  (cytosol)

13. 1-tetradecanoyl-sn-glycerol 3-phosphate O-acyltransferase (n-C14:0), EC 2.3.1.51
   1-tetradecanoyl-sn-glycerol 3-phosphate + Myristoyl-ACP (n-C14:0ACP) -> Acyl carrier protein + 1,2-ditetradecanoyl-sn-glycerol 3-phosphate  (cytosol)
   Genes: WP_012481411.1

14. CDP-diacylglycerol synthetase (n-C14:0), EC 2.7.7.41
   CTP + H+ + 1,2-ditetradecanoyl-sn-glycerol 3-phosphate -> CDP-1,2-ditetradecanoylglycerol + Diphosphate  (cytosol)
   Genes: K7574_RS06680 [WP_005408742_1] or K7574_RS18755 [WP_005414654_1]

15. CDP-Diacylglycerol pyrophostatase (n-C14:0), EC 3.6.1.26
   CDP-1,2-ditetradecanoylglycerol + H2O -> CMP + 2 H+ + 1,2-ditetradecanoyl-sn-glycerol 3-phosphate  (cytosol)
   Genes: WP_012480573.1

16. Phosphatidate phosphatase (n-C14:0)
   H2O + 1,2-ditetradecanoyl-sn-glycerol 3-phosphate -> 1,2-Diacyl-sn-glycerol (ditetradecanoyl, n-C14:0) + Phosphate  (cytosol)
   Genes: K7574_RS04355 [WP_005408251_1]

17. Diacylglycerol kinase (n-C14:0)
   1,2-Diacyl-sn-glycerol (ditetradecanoyl, n-C14:0) + ATP -> ADP + H+ + 1,2-ditetradecanoyl-sn-glycerol 3-phosphate  (cytosol)
   Genes: K7574_RS03595 [WP_005408126_1] or WP_012480499.1

18. Phosphatidylglycerol synthase (n-C14:0)
   CDP-1,2-ditetradecanoylglycerol + Glycerol 3-phosphate -> CMP + H+ + Phosphatidylglycerophosphate (ditetradecanoyl, n-C14:0)  (cytosol)
   Genes: WP_005412825.1

19. Phosphatidylglycerol phosphate phosphatase (n-C14:0)
   H2O + Phosphatidylglycerophosphate (ditetradecanoyl, n-C14:0) -> Phosphatidylglycerol (ditetradecanoyl, n-C14:0) + Phosphate  (cytosol)
   Genes: K7574_RS04355 [WP_005408251_1]

20. Glycerol-3-phosphate acyltransferase (C14:1), EC 2.3.1.15
   Glycerol 3-phosphate + Cis-tetradec-7-enoyl-[acyl-carrier protein] (n-C14:1) -> 1-tetradec-7-enoyl-sn-glycerol 3-phosphate + Acyl carrier protein  (cytosol)

21. 1-tetradec-7-enoyl-sn-glycerol 3-phosphate O-acyltransferase (n-C14:1), EC 2.3.1.51
   1-tetradec-7-enoyl-sn-glycerol 3-phosphate + Cis-tetradec-7-enoyl-[acyl-carrier protein] (n-C14:1) -> Acyl carrier protein + 1,2-ditetradec-7-enoyl-sn-glycerol 3-phosphate  (cytosol)
   Genes: WP_012481411.1

22. CDP-diacylglycerol synthetase (n-C14:1), EC 2.7.7.41
   CTP + H+ + 1,2-ditetradec-7-enoyl-sn-glycerol 3-phosphate -> CDP-1,2-ditetradec-7-enoylglycerol + Diphosphate  (cytosol)
   Genes: K7574_RS06680 [WP_005408742_1] or K7574_RS18755 [WP_005414654_1]

23. CDP-Diacylglycerol pyrophostatase (n-C14:1), EC 3.6.1.26
   CDP-1,2-ditetradec-7-enoylglycerol + H2O -> CMP + 2 H+ + 1,2-ditetradec-7-enoyl-sn-glycerol 3-phosphate  (cytosol)
   Genes: WP_012480573.1

24. Phosphatidate phosphatase (n-C14:1)
   H2O + 1,2-ditetradec-7-enoyl-sn-glycerol 3-phosphate -> 1,2-Diacyl-sn-glycerol (ditetradec-7-enoyl, n-C14:1) + Phosphate  (cytosol)
   Genes: K7574_RS04355 [WP_005408251_1]

25. Diacylglycerol kinase (n-C14:1)
   1,2-Diacyl-sn-glycerol (ditetradec-7-enoyl, n-C14:1) + ATP -> ADP + H+ + 1,2-ditetradec-7-enoyl-sn-glycerol 3-phosphate  (cytosol)
   Genes: K7574_RS03595 [WP_005408126_1] or WP_012480499.1

26. Phosphatidylglycerol synthase (n-C14:1)
   CDP-1,2-ditetradec-7-enoylglycerol + Glycerol 3-phosphate -> CMP + H+ + Phosphatidylglycerophosphate (ditetradec-7-enoyl, n-C14:1)  (cytosol)
   Genes: WP_005412825.1

27. Phosphatidylglycerol phosphate phosphatase (n-C14:1)
   H2O + Phosphatidylglycerophosphate (ditetradec-7-enoyl, n-C14:1) -> Phosphatidylglycerol (ditetradec-7-enoyl, n-C14:1) + Phosphate  (cytosol)
   Genes: K7574_RS04355 [WP_005408251_1]

28. Glycerol-3-phosphate acyltransferase (C16:0), EC 2.3.1.15
   Glycerol 3-phosphate + Palmitoyl-ACP (n-C16:0ACP) -> 1-hexadecanoyl-sn-glycerol 3-phosphate + Acyl carrier protein  (cytosol)
   Genes: plsB [WP_044569309_1]

29. 1-hexadecanoyl-sn-glycerol 3-phosphate O-acyltransferase (n-C16:0), EC 2.3.1.51
   1-hexadecanoyl-sn-glycerol 3-phosphate + Palmitoyl-ACP (n-C16:0ACP) -> Acyl carrier protein + 1,2-dihexadecanoyl-sn-glycerol 3-phosphate  (cytosol)
   Genes: K7574_RS20245 [WP_005414875_1] or WP_012481411.1

30. CDP-diacylglycerol synthetase (n-C16:0), EC 2.7.7.41
   CTP + H+ + 1,2-dihexadecanoyl-sn-glycerol 3-phosphate -> CDP-1,2-dihexadecanoylglycerol + Diphosphate  (cytosol)
   Genes: K7574_RS06680 [WP_005408742_1] or K7574_RS18755 [WP_005414654_1]

31. CDP-Diacylglycerol pyrophostatase (n-C16:0), EC 3.6.1.26
   CDP-1,2-dihexadecanoylglycerol + H2O -> CMP + 2 H+ + 1,2-dihexadecanoyl-sn-glycerol 3-phosphate  (cytosol)
   Genes: WP_012480573.1

32. Phosphatidate phosphatase (n-C16:0), EC 3.1.3.4
   H2O + 1,2-dihexadecanoyl-sn-glycerol 3-phosphate -> 1,2-Diacyl-sn-glycerol (dihexadecanoyl, n-C16:0) + Phosphate  (cytosol)
   Genes: K7574_RS04355 [WP_005408251_1] or WP_044569819.1

33. Diacylglycerol kinase (n-C16:0), EC 2.7.1.107
   1,2-Diacyl-sn-glycerol (dihexadecanoyl, n-C16:0) + ATP -> ADP + H+ + 1,2-dihexadecanoyl-sn-glycerol 3-phosphate  (cytosol)
   Genes: K7574_RS03595 [WP_005408126_1] or WP_012480499.1

34. Phosphatidylglycerol synthase (n-C16:0), EC 2.7.8.5
   CDP-1,2-dihexadecanoylglycerol + Glycerol 3-phosphate -> CMP + H+ + Phosphatidylglycerophosphate (dihexadecanoyl, n-C16:0)  (cytosol)
   Genes: WP_005412825.1

35. Phosphatidylglycerol phosphate phosphatase (n-C16:0), EC 3.1.3.27
   H2O + Phosphatidylglycerophosphate (dihexadecanoyl, n-C16:0) -> Phosphatidylglycerol (dihexadecanoyl, n-C16:0) + Phosphate  (cytosol)
   Genes: K7574_RS04355 [WP_005408251_1]

36. Phosphatidylserine syntase (n-C16:0), EC 2.7.8.8
   CDP-1,2-dihexadecanoylglycerol + L-Serine -> CMP + H+ + Phosphatidylserine (dihexadecanoyl, n-C16:0)  (cytosol)
   Genes: pssA [WP_012479098_1]

37. Phosphatidylserine decarboxylase (n-C16:0), EC 4.1.1.65
   H+ + Phosphatidylserine (dihexadecanoyl, n-C16:0) -> CO2 + Phosphatidylethanolamine (dihexadecanoyl, n-C16:0)  (cytosol)
   Genes: asd [WP_005410489_1]

38. Glycerol-3-phosphate acyltransferase (C16:1), EC 2.3.1.15
   Glycerol 3-phosphate + Cis-hexadec-9-enoyl-[acyl-carrier protein] (n-C16:1) -> 1-hexadec-9-enoyl-sn-glycerol 3-phosphate + Acyl carrier protein  (cytosol)
   Genes: plsB [WP_044569309_1]

39. 1-hexadec-7-enoyl-sn-glycerol 3-phosphate O-acyltransferase (n-C16:1), EC 2.3.1.51
   1-hexadec-9-enoyl-sn-glycerol 3-phosphate + Cis-hexadec-9-enoyl-[acyl-carrier protein] (n-C16:1) -> Acyl carrier protein + 1,2-dihexadec-9-enoyl-sn-glycerol 3-phosphate  (cytosol)
   Genes: WP_012481411.1

40. CDP-diacylglycerol synthetase (n-C16:1), EC 2.7.7.41
   CTP + H+ + 1,2-dihexadec-9-enoyl-sn-glycerol 3-phosphate -> CDP-1,2-dihexadec-9-enoylglycerol + Diphosphate  (cytosol)
   Genes: K7574_RS06680 [WP_005408742_1] or K7574_RS18755 [WP_005414654_1]

41. CDP-Diacylglycerol pyrophostatase (n-C16:1), EC 3.6.1.26
   CDP-1,2-dihexadec-9-enoylglycerol + H2O -> CMP + 2 H+ + 1,2-dihexadec-9-enoyl-sn-glycerol 3-phosphate  (cytosol)
   Genes: WP_012480573.1

42. Phosphatidate phosphatase (n-C16:1)
   H2O + 1,2-dihexadec-9-enoyl-sn-glycerol 3-phosphate -> 1,2-Diacyl-sn-glycerol (dihexadec-9-enoyl, n-C16:1) + Phosphate  (cytosol)
   Genes: K7574_RS04355 [WP_005408251_1]

43. Diacylglycerol kinase (n-C16:1)
   1,2-Diacyl-sn-glycerol (dihexadec-9-enoyl, n-C16:1) + ATP -> ADP + H+ + 1,2-dihexadec-9-enoyl-sn-glycerol 3-phosphate  (cytosol)
   Genes: K7574_RS03595 [WP_005408126_1] or WP_012480499.1

44. Phosphatidylglycerol synthase (n-C16:1), EC 2.7.8.5
   CDP-1,2-dihexadec-9-enoylglycerol + Glycerol 3-phosphate -> CMP + H+ + Phosphatidylglycerophosphate (dihexadec-9-enoyl, n-C16:1)  (cytosol)
   Genes: WP_005412825.1

45. Phosphatidylglycerol phosphate phosphatase (n-C16:1), EC 3.1.3.27
   H2O + Phosphatidylglycerophosphate (dihexadec-9-enoyl, n-C16:1) -> Phosphatidylglycerol (dihexadec-9-enoyl, n-C16:1) + Phosphate  (cytosol)
   Genes: K7574_RS04355 [WP_005408251_1]

46. Phosphatidylserine syntase (n-C16:1), EC 2.7.8.8
   CDP-1,2-dihexadec-9-enoylglycerol + L-Serine -> CMP + H+ + Phosphatidylserine (dihexadec-9-enoyl, n-C16:1)  (cytosol)
   Genes: pssA [WP_012479098_1]

47. Phosphatidylserine decarboxylase (n-C16:1), EC 4.1.1.65
   H+ + Phosphatidylserine (dihexadec-9-enoyl, n-C16:1) -> CO2 + Phosphatidylethanolamine (dihexadec-9enoyl, n-C16:1)  (cytosol)
   Genes: asd [WP_005410489_1]

48. Glycerol-3-phosphate acyltransferase (C18:0), EC 2.3.1.15
   Glycerol 3-phosphate + Octadecanoyl-ACP (n-C18:0ACP) -> 1-octadecanoyl-sn-glycerol 3-phosphate + Acyl carrier protein  (cytosol)
   Genes: plsB [WP_044569309_1]

49. 1-octadecanoyl-sn-glycerol 3-phosphate O-acyltransferase (n-C18:0), EC 2.3.1.51
   1-octadecanoyl-sn-glycerol 3-phosphate + Octadecanoyl-ACP (n-C18:0ACP) -> Acyl carrier protein + 1,2-dioctadecanoyl-sn-glycerol 3-phosphate  (cytosol)
   Genes: WP_012481411.1

50. CDP-diacylglycerol synthetase (n-C18:0), EC 2.7.7.41
   CTP + H+ + 1,2-dioctadecanoyl-sn-glycerol 3-phosphate -> CDP-1,2-dioctadecanoylglycerol + Diphosphate  (cytosol)
   Genes: K7574_RS06680 [WP_005408742_1] or K7574_RS18755 [WP_005414654_1]

51. CDP-Diacylglycerol pyrophostatase (n-C18:0), EC 3.6.1.26
   CDP-1,2-dioctadecanoylglycerol + H2O -> CMP + 2 H+ + 1,2-dioctadecanoyl-sn-glycerol 3-phosphate  (cytosol)
   Genes: WP_012480573.1

52. Phosphatidate phosphatase (n-C18:0)
   H2O + 1,2-dioctadecanoyl-sn-glycerol 3-phosphate -> 1,2-Diacyl-sn-glycerol (dioctadecanoyl, n-C18:0) + Phosphate  (cytosol)
   Genes: K7574_RS04355 [WP_005408251_1]

53. Diacylglycerol kinase (n-C18:0)
   1,2-Diacyl-sn-glycerol (dioctadecanoyl, n-C18:0) + ATP -> ADP + H+ + 1,2-dioctadecanoyl-sn-glycerol 3-phosphate  (cytosol)
   Genes: K7574_RS03595 [WP_005408126_1] or WP_012480499.1

54. Phosphatidylglycerol synthase (n-C18:0), EC 2.7.8.5
   CDP-1,2-dioctadecanoylglycerol + Glycerol 3-phosphate -> CMP + H+ + Phosphatidylglycerophosphate (dioctadecanoyl, n-C18:0)  (cytosol)
   Genes: WP_005412825.1

55. Phosphatidylglycerol phosphate phosphatase (n-C18:0), EC 3.1.3.27
   H2O + Phosphatidylglycerophosphate (dioctadecanoyl, n-C18:0) -> Phosphatidylglycerol (dioctadecanoyl, n-C18:0) + Phosphate  (cytosol)
   Genes: K7574_RS04355 [WP_005408251_1]

56. Phosphatidylserine syntase (n-C18:0), EC 2.7.8.8
   CDP-1,2-dioctadecanoylglycerol + L-Serine -> CMP + H+ + Phosphatidylserine (dioctadecanoyl, n-C18:0)  (cytosol)
   Genes: pssA [WP_012479098_1]

57. Phosphatidylserine decarboxylase (n-C18:0), EC 4.1.1.65
   H+ + Phosphatidylserine (dioctadecanoyl, n-C18:0) -> CO2 + Phosphatidylethanolamine (dioctadecanoyl, n-C18:0)  (cytosol)
   Genes: asd [WP_005410489_1]

58. Glycerol-3-phosphate acyltransferase (C18:1), EC 2.3.1.15
   Glycerol 3-phosphate + Cis-octadec-11-enoyl-[acyl-carrier protein] (n-C18:1) -> 1-octadec-11-enoyl-sn-glycerol 3-phosphate + Acyl carrier protein  (cytosol)
   Genes: plsB [WP_044569309_1]

59. 1-octadec-7-enoyl-sn-glycerol 3-phosphate O-acyltransferase (n-C18:1), EC 2.3.1.51
   1-octadec-11-enoyl-sn-glycerol 3-phosphate + Cis-octadec-11-enoyl-[acyl-carrier protein] (n-C18:1) -> Acyl carrier protein + 1,2-dioctadec-11-enoyl-sn-glycerol 3-phosphate  (cytosol)
   Genes: WP_012481411.1

60. CDP-diacylglycerol synthetase (n-C18:1), EC 2.7.7.41
   CTP + H+ + 1,2-dioctadec-11-enoyl-sn-glycerol 3-phosphate -> CDP-1,2-dioctadec-11-enoylglycerol + Diphosphate  (cytosol)
   Genes: K7574_RS06680 [WP_005408742_1] or K7574_RS18755 [WP_005414654_1]

61. CDP-Diacylglycerol pyrophostatase (n-C18:1), EC 3.6.1.26
   CDP-1,2-dioctadec-11-enoylglycerol + H2O -> CMP + 2 H+ + 1,2-dioctadec-11-enoyl-sn-glycerol 3-phosphate  (cytosol)
   Genes: WP_012480573.1

62. Phosphatidate phosphatase (n-C18:1)
   H2O + 1,2-dioctadec-11-enoyl-sn-glycerol 3-phosphate -> 1,2-Diacyl-sn-glycerol (dioctadec-11-enoyl, n-C18:1) + Phosphate  (cytosol)
   Genes: K7574_RS04355 [WP_005408251_1]

63. Diacylglycerol kinase (n-C18:1)
   1,2-Diacyl-sn-glycerol (dioctadec-11-enoyl, n-C18:1) + ATP -> ADP + H+ + 1,2-dioctadec-11-enoyl-sn-glycerol 3-phosphate  (cytosol)
   Genes: K7574_RS03595 [WP_005408126_1] or WP_012480499.1

64. Phosphatidylglycerol synthase (n-C18:1), EC 2.7.8.5
   CDP-1,2-dioctadec-11-enoylglycerol + Glycerol 3-phosphate -> CMP + H+ + Phosphatidylglycerophosphate (dioctadec-11-enoyl, n-C18:1)  (cytosol)
   Genes: WP_005412825.1

65. Phosphatidylglycerol phosphate phosphatase (n-C18:1), EC 3.1.3.27
   H2O + Phosphatidylglycerophosphate (dioctadec-11-enoyl, n-C18:1) -> Phosphatidylglycerol (dioctadec-11-enoyl, n-C18:1) + Phosphate  (cytosol)
   Genes: K7574_RS04355 [WP_005408251_1]

66. Phosphatidylserine syntase (n-C18:1), EC 2.7.8.8
   CDP-1,2-dioctadec-11-enoylglycerol + L-Serine -> CMP + H+ + Phosphatidylserine (dioctadec-11-enoyl, n-C18:1)  (cytosol)
   Genes: pssA [WP_012479098_1]

67. Phosphatidylserine decarboxylase (n-C18:1), EC 4.1.1.65
   H+ + Phosphatidylserine (dioctadec-11-enoyl, n-C18:1) -> CO2 + Phosphatidylethanolamine (dioctadec-11-enoyl, n-C18:1)  (cytosol)
   Genes: asd [WP_005410489_1]

68. Lysophospholipase L2 (2-acylglycerophosphotidate, n-C12:0), EC 3.1.1.5
   2-dodecanoyl-sn-glycerol 3-phosphate + H2O -> Dodecanoate (n-C12:0) + Glycerol 3-phosphate + 2 H+  (cytosol)
   Genes: K7574_RS18775 [WP_012481414_1]

69. 2-acyl-glycerophospho-ethanolamine acyltransferase (n-C12:0)
   2-Acyl-sn-glycero-3-phosphoethanolamine (n-C12:0) + ATP + Dodecanoate (n-C12:0) -> AMP + Phosphatidylethanolamine (didodecanoyl, n-C12:0) + Diphosphate  (cytosol)
   Genes: WP_012481411.1 or WP_012481432.1

70. 2-acyl-glycerophospho-glycerol acyltransferase (n-C12:0)
   2-Acyl-sn-glycero-3-phosphoglycerol (n-C12:0) + ATP + Dodecanoate (n-C12:0) -> AMP + Phosphatidylglycerol (didodecanoyl, n-C12:0) + Diphosphate  (cytosol)
   Genes: WP_012481411.1 or WP_012481432.1

71. Lysophospholipase L2 (2-acylglycerophosphotidate, n-C14:0), EC 3.1.1.5
   2-tetradecanoyl-sn-glycerol 3-phosphate + H2O -> Glycerol 3-phosphate + 2 H+ + Tetradecanoate (n-C14:0)  (cytosol)
   Genes: K7574_RS18775 [WP_012481414_1]

72. 2-acyl-glycerophospho-ethanolamine acyltransferase (n-C14:0)
   2-Acyl-sn-glycero-3-phosphoethanolamine (n-C14:0) + ATP + Tetradecanoate (n-C14:0) -> AMP + Phosphatidylethanolamine (ditetradecanoyl, n-C14:0) + Diphosphate  (cytosol)
   Genes: WP_012481411.1 or WP_012481432.1

73. 2-acyl-glycerophospho-glycerol acyltransferase (n-C14:0)
   2-Acyl-sn-glycero-3-phosphoglycerol (n-C14:0) + ATP + Tetradecanoate (n-C14:0) -> AMP + Phosphatidylglycerol (ditetradecanoyl, n-C14:0) + Diphosphate  (cytosol)
   Genes: WP_012481411.1 or WP_012481432.1

74. Lysophospholipase L2 (2-acylglycerophosphotidate, n-C14:1), EC 3.1.1.5
   2-tetradec-7-enoyl-sn-glycerol 3-phosphate + H2O -> Glycerol 3-phosphate + 2 H+ + Tetradecenoate (n-C14:1)  (cytosol)
   Genes: K7574_RS18775 [WP_012481414_1]

75. 2-acyl-glycerophospho-ethanolamine acyltransferase (n-C14:1)
   2-Acyl-sn-glycero-3-phosphoethanolamine (n-C14:1) + ATP + Tetradecenoate (n-C14:1) -> AMP + Phosphatidylethanolamine (ditetradec-7-enoyl, n-C14:1) + Diphosphate  (cytosol)
   Genes: WP_012481411.1 or WP_012481432.1

76. 2-acyl-glycerophospho-glycerol acyltransferase (n-C14:1)
   2-Acyl-sn-glycero-3-phosphoglycerol (n-C14:1) + ATP + Tetradecenoate (n-C14:1) -> AMP + Phosphatidylglycerol (ditetradec-7-enoyl, n-C14:1) + Diphosphate  (cytosol)
   Genes: WP_012481411.1 or WP_012481432.1

77. Lysophospholipase L2 (2-acylglycerophosphotidate, n-C16:0), EC 3.1.1.5
   2-hexadecanoyl-sn-glycerol 3-phosphate + H2O -> Glycerol 3-phosphate + 2 H+ + Hexadecanoate (n-C16:0)  (cytosol)
   Genes: K7574_RS18775 [WP_012481414_1]

78. 2-acyl-glycerophospho-ethanolamine acyltransferase (n-C16:0), EC 2.3.1.40
   2-Acyl-sn-glycero-3-phosphoethanolamine (n-C16:0) + ATP + Hexadecanoate (n-C16:0) -> AMP + Phosphatidylethanolamine (dihexadecanoyl, n-C16:0) + Diphosphate  (cytosol)
   Genes: WP_012481411.1 or WP_012481432.1

79. 2-acyl-glycerophospho-glycerol acyltransferase (n-C16:0)
   2-Acyl-sn-glycero-3-phosphoglycerol (n-C16:0) + ATP + Hexadecanoate (n-C16:0) -> AMP + Phosphatidylglycerol (dihexadecanoyl, n-C16:0) + Diphosphate  (cytosol)
   Genes: WP_012481411.1 or WP_012481432.1

80. Lysophospholipase L2 (2-acylglycerophosphotidate, n-C16:1)
   2-hexadec-9-enoyl-sn-glycerol 3-phosphate + H2O -> Glycerol 3-phosphate + 2 H+ + Hexadecenoate (n-C16:1)  (cytosol)
   Genes: K7574_RS18775 [WP_012481414_1]

81. 2-acyl-glycerophospho-ethanolamine acyltransferase (n-C16:1)
   2-Acyl-sn-glycero-3-phosphoethanolamine (n-C16:1) + ATP + Hexadecenoate (n-C16:1) -> AMP + Phosphatidylethanolamine (dihexadec-9enoyl, n-C16:1) + Diphosphate  (cytosol)
   Genes: WP_012481411.1 or WP_012481432.1

82. 2-acyl-glycerophospho-glycerol acyltransferase (n-C16:1)
   2-Acyl-sn-glycero-3-phosphoglycerol (n-C16:1) + ATP + Hexadecenoate (n-C16:1) -> AMP + Phosphatidylglycerol (dihexadec-9-enoyl, n-C16:1) + Diphosphate  (cytosol)
   Genes: WP_012481411.1 or WP_012481432.1

83. Lysophospholipase L2 (2-acylglycerophosphotidate, n-C18:0), EC 3.1.1.5
   2-octadecanoyl-sn-glycerol 3-phosphate + H2O -> Glycerol 3-phosphate + 2 H+ + Octadecanoate (n-C18:0)  (cytosol)
   Genes: K7574_RS18775 [WP_012481414_1]

84. 2-acyl-glycerophospho-ethanolamine acyltransferase (n-C18:0), EC 2.3.1.40
   2-Acyl-sn-glycero-3-phosphoethanolamine (n-C18:0) + ATP + Octadecanoate (n-C18:0) -> AMP + Phosphatidylethanolamine (dioctadecanoyl, n-C18:0) + Diphosphate  (cytosol)
   Genes: WP_012481411.1 or WP_012481432.1

85. 2-acyl-glycerophospho-glycerol acyltransferase (n-C18:0)
   2-Acyl-sn-glycero-3-phosphoglycerol (n-C18:0) + ATP + Octadecanoate (n-C18:0) -> AMP + Phosphatidylglycerol (dioctadecanoyl, n-C18:0) + Diphosphate  (cytosol)
   Genes: WP_012481411.1 or WP_012481432.1

86. Lysophospholipase L2 (2-acylglycerophosphotidate, n-C18:1)
   2-octadec-11-enoyl-sn-glycerol 3-phosphate + H2O -> Glycerol 3-phosphate + 2 H+ + Octadecenoate (n-C18:1)  (cytosol)
   Genes: K7574_RS18775 [WP_012481414_1]

87. 2-acyl-glycerophospho-ethanolamine acyltransferase (n-C18:1)
   2-Acyl-sn-glycero-3-phosphoethanolamine (n-C18:1) + ATP + Octadecenoate (n-C18:1) -> AMP + Phosphatidylethanolamine (dioctadec-11-enoyl, n-C18:1) + Diphosphate  (cytosol)
   Genes: WP_012481411.1 or WP_012481432.1

88. 2-acyl-glycerophospho-glycerol acyltransferase (n-C18:1)
   2-Acyl-sn-glycero-3-phosphoglycerol (n-C18:1) + ATP + Octadecenoate (n-C18:1) -> AMP + Phosphatidylglycerol (dioctadec-11-enoyl, n-C18:1) + Diphosphate  (cytosol)
   Genes: WP_012481411.1 or WP_012481432.1

89. Lysophospholipase L2 (2-acylglycerophosphoethanolamine, n-C12:0)
   2-Acyl-sn-glycero-3-phosphoethanolamine (n-C12:0) + H2O -> Dodecanoate (n-C12:0) + Sn-Glycero-3-phosphoethanolamine + H+  (cytosol)
   Genes: K7574_RS18775 [WP_012481414_1]

90. Glycerophosphodiester phosphodiesterase (Glycerophosphoethanolamine), EC 3.1.4.46
   Sn-Glycero-3-phosphoethanolamine + H2O -> Ethanolamine + Glycerol 3-phosphate + H+  (cytosol)
   Genes: K7574_RS20860 [WP_012481683_1]

91. Lysophospholipase L2 (2-acylglycerophosphoethanolamine, n-C16:0), EC 3.1.1.5
   2-Acyl-sn-glycero-3-phosphoethanolamine (n-C16:0) + H2O -> Sn-Glycero-3-phosphoethanolamine + H+ + Hexadecanoate (n-C16:0)  (cytosol)
   Genes: K7574_RS18775 [WP_012481414_1]

92. Lysophospholipase L2 (2-acylglycerophosphoethanolamine, n-C16:1)
   2-Acyl-sn-glycero-3-phosphoethanolamine (n-C16:1) + H2O -> Sn-Glycero-3-phosphoethanolamine + H+ + Hexadecenoate (n-C16:1)  (cytosol)
   Genes: K7574_RS18775 [WP_012481414_1]

93. Lysophospholipase L2 (2-acylglycerophosphoethanolamine, n-C18:0), EC 3.1.1.5
   2-Acyl-sn-glycero-3-phosphoethanolamine (n-C18:0) + H2O -> Sn-Glycero-3-phosphoethanolamine + H+ + Octadecanoate (n-C18:0)  (cytosol)
   Genes: K7574_RS18775 [WP_012481414_1]

94. Lysophospholipase L2 (2-acylglycerophosphoethanolamine, n-C18:1)
   2-Acyl-sn-glycero-3-phosphoethanolamine (n-C18:1) + H2O -> Sn-Glycero-3-phosphoethanolamine + H+ + Octadecenoate (n-C18:1)  (cytosol)
   Genes: K7574_RS18775 [WP_012481414_1]